One subsystem of Path2Models BMID000000141131, a genome-scale metabolic model of Mahella australiensis (strain DSM 15567 / CIP 107919 / 50-1 BON): 32 reactions and 52 genes.
The model assigns no subsystems; reactions are grouped by the KEGG pathway of their KEGG reaction, so a group may be only a fragment of its pathway. Arrows are two-way because the pipeline did not curate directions.

reaction | equation | compartment | EC | gene rule | PMID
UDP-N-acetyl-D-glucosamine 2-epimerase | H2O + UDP-N-acetyl-alpha-D-glucosamine(2-) <-> H(+) + UDP + N-acetyl-alpha-D-mannosamine | intracellular | 3.2.1.-, 3.2.1.183, 5.1.3.14 | Mahau_0253 | -
phosphoenolpyruvate:N-acetyl-D-mannosamine C-(1-carboxyvinyl)transferase (phosphate-hydrolysing, 2-carboxy-2-oxoethyl-forming) | H2O + N-acetyl-alpha-D-mannosamine + phosphoenolpyruvate <-> N-acetylneuraminate + phosphate | intracellular | 2.5.1.56, 4.1.3.19 | Mahau_1564 | -
N-Acetyl-D-glucosamine-6-phosphate amidohydrolase | H2O + N-acetyl-D-glucosamine 6-phosphate <-> acetate + 2-ammonio-2-deoxy-D-glucopyranose 6-phosphate(1-) | intracellular | 3.5.1.25 | Mahau_0220 or MetaCyc_GH33_222_MONOMER | -
L-glutamine:D-fructose-6-phosphate isomerase (deaminating) | L-glutamine zwitterion + beta-D-fructofuranose 6-phosphate(2-) <-> 2-ammonio-2-deoxy-D-glucopyranose 6-phosphate(1-) + L-glutamate | intracellular | 2.6.1.16 | Mahau_0167 or Mahau_0669 or Mahau_2770 or Mahau_2058 or Mahau_2345 or MetaCyc_GH33_169_MONOMER or MetaCyc_GH33_688_MONOMER or MetaCyc_GH33_2826_MONOMER | -
D-glucosamine-6-phosphate aminohydrolase (ketol isomerizing) | H2O + 2-ammonio-2-deoxy-D-glucopyranose 6-phosphate(1-) <-> NH4(+) + beta-D-fructofuranose 6-phosphate(2-) | intracellular | 3.5.99.6 | Mahau_2058 or Mahau_2345 or Mahau_0167 or Mahau_0669 or Mahau_2770 or MetaCyc_GH33_2105_MONOMER | -
alpha-D-Glucose 6-phosphate ketol-isomerase | beta-D-fructofuranose 6-phosphate(2-) <-> alpha-D-glucose 6-phosphate(2-) | intracellular | 5.3.1.9 | Mahau_1672 or Mahau_1836 | -
alpha-D-Glucose 1-phosphate 1,6-phosphomutase | alpha-D-glucose 6-phosphate(2-) <-> alpha-D-glucose 1-phosphate(2-) | intracellular | 5.4.2.10, 5.4.2.2, 5.4.2.5, 5.4.2.6, 5.4.2.8 | Mahau_1369 or MetaCyc_GH33_1406_MONOMER | -
UTP:alpha-D-glucose-1-phosphate uridylyltransferase | H(+) + diphosphate(3-) + UDP-D-glucose(2-) <-> H(+) + UTP (3-) + alpha-D-glucose 1-phosphate(2-) | intracellular | 2.7.7.9 | Mahau_2583 or MetaCyc_GH33_2638_MONOMER | -
ATP:alpha-D-glucose-1-phosphate adenylyltransferase | H(+) + ATP + alpha-D-glucose 1-phosphate(2-) <-> diphosphate(3-) + ADP-D-glucose | intracellular | 2.7.7.27 | Mahau_1983 or Mahau_1984 or MetaCyc_GH33_2029_MONOMER or MetaCyc_GH33_2030_MONOMER | -
GTP:alpha-D-mannose-1-phosphate guanylyltransferase | H(+) + GTP + alpha-D-mannose 1-phosphate(2-) <-> diphosphate(3-) + GDP-alpha-D-mannose | intracellular | 2.7.7.13 | Mahau_2339 or MetaCyc_GH33_2392_MONOMER | -
GDP:D-mannose-1-phosphate guanylyltransferase | H(+) + GDP-alpha-D-mannose + phosphate <-> H(+) + GDP(2-) + alpha-D-mannose 1-phosphate(2-) | intracellular | 2.7.7.22 | Mahau_2339 or MetaCyc_GH33_2392_MONOMER | -
D-mannose 6-phosphate 1,6-phosphomutase | alpha-D-mannose 1-phosphate(2-) <-> D-mannopyranose 6-phosphate(2-) | intracellular | 5.4.2.8 | Mahau_1369 or MetaCyc_GH33_1406_MONOMER | -
D-mannose-6-phosphate aldose-ketose-isomerase | beta-D-fructofuranose 6-phosphate(2-) <-> D-mannopyranose 6-phosphate(2-) | intracellular | 5.3.1.8 | Mahau_1672 or Mahau_1836 or MetaCyc_GH33_1714_MONOMER or MetaCyc_GH33_1882_MONOMER | -
UTP:N-acetyl-alpha-D-glucosamine-1-phosphate uridylyltransferase | H(+) + diphosphate(3-) + UDP-N-acetyl-alpha-D-glucosamine(2-) <-> H(+) + UTP (3-) + N-acetyl-alpha-D-glucosamine 1-phosphate(2-) | intracellular | 2.7.7.23 | Mahau_1010 or MetaCyc_GH33_1044_MONOMER | -
Acetyl-CoA:D-glucosamine-1-phosphate N-acetyltransferase | H(+) + CoA + N-acetyl-alpha-D-glucosamine 1-phosphate(2-) <-> acetyl-CoA(4-) + alpha-D-glucosamine 1-phosphate(1-) | intracellular | 2.3.1.157 | Mahau_1010 or MetaCyc_GH33_1044_MONOMER | -
acetyl-CoA:D-glucosamine-6-phosphate N-acetyltransferase | H(+) + CoA + N-acetyl-D-glucosamine 6-phosphate <-> acetyl-CoA(4-) + 2-ammonio-2-deoxy-D-glucopyranose 6-phosphate(1-) | intracellular | 2.3.1.4 | Mahau_0220 | -
D-Glucosamine 1-phosphate 1,6-phosphomutase | alpha-D-glucosamine 1-phosphate(1-) <-> 2-ammonio-2-deoxy-D-glucopyranose 6-phosphate(1-) | intracellular | 5.4.2.10, 5.4.2.2 | Mahau_0668 or MetaCyc_GH33_687_MONOMER | -
UDP-glucose:alpha-D-galactose-1-phosphate uridylyltransferase | alpha-D-galactose 1-phosphate(2-) + UDP-D-glucose(2-) <-> alpha-D-glucose 1-phosphate(2-) + UDP-alpha-D-galactose | intracellular | 2.7.7.12 | - | -
UDP-glucose 4-epimerase | UDP-D-glucose(2-) <-> UDP-alpha-D-galactose | intracellular | 5.1.3.2 | MetaCyc_GH33_1612_MONOMER | -
ATP:alpha-D-glucose 6-phosphotransferase | H(+) + alpha-D-glucose 6-phosphate(2-) + ADP <-> ATP + alpha-D-glucose | intracellular | 2.7.1.1, 2.7.1.2 | Mahau_0836 or Mahau_1834 or Mahau_2022 | -
Polyphosphate:D-glucose 6-phosphotransferase | an oligophosphate + alpha-D-glucose <-> an oligophosphate + alpha-D-glucose 6-phosphate(2-) | intracellular | 2.7.1.63 | Mahau_0836 or Mahau_1834 or Mahau_2022 | -
ATP:D-fructose 6-phosphotransferase | H(+) + ADP + beta-D-fructofuranose 6-phosphate(2-) <-> beta-D-fructofuranose + ATP | intracellular | 2.7.1.1, 2.7.1.4 | Mahau_1880 or MetaCyc_GH33_1926_MONOMER | -
UDP-N-acetyl-D-glucosamine 2-epimerase | UDP-N-acetyl-alpha-D-glucosamine(2-) <-> UDP-N-acetyl-alpha-D-mannosamine | intracellular | 5.1.3.14 | Mahau_0253 or MetaCyc_GH33_255_MONOMER or MetaCyc_GH33_366_MONOMER | -
Phosphoenolpyruvate:UDP-N-acetyl-D-glucosamine 1-carboxyvinyl-transferase | UDP-N-acetyl-alpha-D-glucosamine(2-) + phosphoenolpyruvate <-> UDP-N-acetyl-3-O-(1-carboxylatovinyl)-alpha-D-glucosamine + phosphate | intracellular | 2.5.1.7 | Mahau_0332 or Mahau_1589 or Mahau_1782 or MetaCyc_GH33_340_MONOMER or MetaCyc_GH33_1632_MONOMER or MetaCyc_GH33_1828_MONOMER | -
UDP-N-acetylmuramate:NADP+ oxidoreductase | H(+) + NADH(2-) + UDP-N-acetyl-3-O-(1-carboxylatovinyl)-alpha-D-glucosamine <-> UDP-N-acetyl-alpha-D-muramate + NAD(+) | intracellular | 1.1.1.158 | Mahau_1833 | -
UDP-glucose:NAD+ 6-oxidoreductase | H2O + UDP-D-glucose(2-) + 2 NAD(+) <-> 3 H(+) + 2 NADH(2-) + UDP-alpha-D-glucuronate(3-) | intracellular | 1.1.1.22 | MetaCyc_GH33_360_MONOMER | -
UDP-N-acetylmuramate:NADP+ oxidoreductase | H(+) + UDP-N-acetyl-3-O-(1-carboxylatovinyl)-alpha-D-glucosamine + NADPH <-> NADP(+) + UDP-N-acetyl-alpha-D-muramate | intracellular | 1.1.1.158 | Mahau_1833 or MetaCyc_GH33_1879_MONOMER | -
chitobiose N-acetylglucosaminohydrolase | N,N'-diacetylchitobiose + H2O <-> 2 N-acetyl-D-glucosamine | intracellular | 3.2.1.52 | Mahau_1533 | -
2,3-diacetamido-2,3-dideoxy-alpha-D-glucuronate 2-epimerase | UDP-2,3-diacetamido-2,3-dideoxy-alpha-D-glucuronate <-> UDP-2,3-diacetamido-2,3-dideoxy-alpha-D-mannuronate | intracellular | 5.1.3.23 | Mahau_0358 | -
phosphoenolpyruvate:N-acetyl-D-mannosamine-6-phosphate C-(1-carboxyvinyl)transferase (phosphate-hydrolysing, 2-carboxy-2-oxoethyl-forming) | N-acetyl-D-mannosamine-6-phosphate + H2O + phosphoenolpyruvate <-> N-acetylneuraminate-9-phosphate + phosphate | intracellular | 2.5.1.56, 2.5.1.57 | Mahau_1564 | -
D-xylose xylohydrolase | H2O + 1,4-beta-D-Xylan <-> D-xylose + 1,4-beta-D-Xylan | intracellular | 3.2.1.37 | Mahau_2608 | -
alpha-L-arabinan arabinofuranohydrolase | H2O + Arabinan <-> L-arabinopyranose + Arabinan | intracellular | 3.2.1.55 | Mahau_0185 | -

Subsystem: Amino sugar and nucleotide sugar metabolism